# Pentose phosphate pathway - Corynebacterium glutamicum ATCC 13032 (Kyowa Hakko)
KEGG pathway cgl00030
Organism: Corynebacterium glutamicum ATCC 13032 (Kyowa Hakko) (Prokaryotes > Bacteria > Actinomycetota > Corynebacterium)
The steps and any description are KEGG's general ones. This genome's genes are matched to them by orthology.
Class: Metabolism > Carbohydrate metabolism

The pentose phosphate pathway is a process of glucose turnover that produces NADPH as reducing equivalents and pentoses as essential parts of nucleotides. There are two different phases in the pathway. One is irreversible oxidative phase in which glucose-6P is converted to ribulose-5P by oxidative decarboxylation, and NADPH is generated. The other is reversible non-oxidative phase in which phosphorylated sugars are interconverted to generate xylulose-5P, ribulose-5P, and ribose-5P. Phosphoribosyl pyrophosphate (PRPP) formed from ribose-5P is an activated compound used in the biosynthesis of histidine and purine/pyrimidine nucleotides. This pathway map also shows the Entner-Doudoroff pathway where 6-P-gluconate is dehydrated and then cleaved into pyruvate and glyceraldehyde-3P.

Pentose phosphate pathway (Pentose phosphate cycle) (module M00004, complete in this genome):
Step 1: beta-D-Glucose 6-phosphate => D-Glucono-1,5-lactone 6-phosphate. beta-D-Glucose 6-phosphate + NADP+ <=> D-Glucono-1,5-lactone 6-phosphate + NADPH + H+ (R02736, EC 1.1.1.363, 1.1.1.49). Catalysed by glucose-6-phosphate 1-dehydrogenase: Cgl1576. Alternatively: beta-D-Glucose 6-phosphate + NAD+ <=> D-Glucono-1,5-lactone 6-phosphate + NADH + H+ (R10907, EC 1.1.1.363). Catalysed by glucose-6-phosphate 1-dehydrogenase: Cgl1576.
Step 2: D-Glucono-1,5-lactone 6-phosphate => 6-Phospho-D-gluconate. D-Glucono-1,5-lactone 6-phosphate + H2O <=> 6-Phospho-D-gluconate (R02035, EC 3.1.1.31). Catalysed by 6-phosphogluconolactonase: Cgl1578.
Step 3: 6-Phospho-D-gluconate => D-Ribulose 5-phosphate. 6-Phospho-D-gluconate + NADP+ <=> D-Ribulose 5-phosphate + CO2 + NADPH + H+ (R01528, EC 1.1.1.44). Catalysed by 6-phosphogluconate dehydrogenase: Cgl1452. Alternatively: 6-Phospho-D-gluconate + NAD+ <=> D-Ribulose 5-phosphate + CO2 + NADH + H+ (R10221, EC 1.1.1.343). Catalysed by 6-phosphogluconate dehydrogenase: Cgl1452.
Step 4: D-Ribulose 5-phosphate <=> D-Xylulose 5-phosphate (R01529, EC 5.1.3.1). Catalysed by ribulose-phosphate 3-epimerase: Cgl1598.
Step 5: From the product of step 3: D-Ribulose 5-phosphate <=> D-Ribose 5-phosphate. D-Ribose 5-phosphate <=> D-Ribulose 5-phosphate (R01056, EC 5.3.1.6). Catalysed by ribose 5-phosphate isomerase B: Cgl2423.
Step 6: D-Ribose 5-phosphate + D-Xylulose 5-phosphate <=> Sedoheptulose 7-phosphate + D-Glyceraldehyde 3-phosphate. Sedoheptulose 7-phosphate + D-Glyceraldehyde 3-phosphate <=> D-Ribose 5-phosphate + D-Xylulose 5-phosphate (R01641, EC 2.2.1.1). Catalysed by transketolase: Cgl1574.
Step 7: Sedoheptulose 7-phosphate + D-Glyceraldehyde 3-phosphate <=> D-Erythrose 4-phosphate + D-Fructose 6-phosphate (R08575, EC 2.2.1.2). Catalysed by transaldolase: Cgl1575.
Step 8: D-Erythrose 4-phosphate + D-Xylulose 5-phosphate <=> D-Fructose 6-phosphate + D-Glyceraldehyde 3-phosphate. D-Fructose 6-phosphate + D-Glyceraldehyde 3-phosphate <=> D-Erythrose 4-phosphate + D-Xylulose 5-phosphate (R01067, EC 2.2.1.1). Catalysed by transketolase: Cgl1574.
Step 9: D-Fructose 6-phosphate <=> alpha-D-Glucose 6-phosphate. alpha-D-Glucose 6-phosphate <=> D-Fructose 6-phosphate (R13199, EC 5.3.1.9). Catalysed by glucose-6-phosphate isomerase: Cgl0851.
Step 10: alpha-D-Glucose 6-phosphate <=> beta-D-Glucose 6-phosphate (R02739, EC 5.3.1.9). Catalysed by glucose-6-phosphate isomerase: Cgl0851.

Formaldehyde assimilation, ribulose monophosphate pathway (module M00345, partly present):
Step 1: D-Ribulose 5-phosphate + Formaldehyde <=> D-arabino-Hex-3-ulose 6-phosphate. Reaction R05338. No gene is listed for this step.
Step 2: D-arabino-Hex-3-ulose 6-phosphate <=> D-Fructose 6-phosphate. Reaction R05339. No gene is listed for this step.
Step 3: D-Fructose 6-phosphate => D-Fructose 1,6-bisphosphate. ATP + D-Fructose 6-phosphate <=> ADP + D-Fructose 1,6-bisphosphate (R00756, EC 2.7.1.11). Catalysed by ATP-dependent phosphofructokinase / diphosphate-dependent phosphofructokinase: Cgl1250.
Step 4: D-Fructose 1,6-bisphosphate <=> D-Glyceraldehyde 3-phosphate. D-Fructose 1,6-bisphosphate <=> Glycerone phosphate + D-Glyceraldehyde 3-phosphate (R01068, EC 4.1.2.13). Catalysed by fructose-bisphosphate aldolase, class II: Cgl2770.

Further reactions:
D-Ribose 5-phosphate <=> 5-Phospho-alpha-D-ribose 1-diphosphate. ATP + D-Ribose 5-phosphate <=> AMP + 5-Phospho-alpha-D-ribose 1-diphosphate (R01049, EC 2.7.6.1). Catalysed by ribose-phosphate pyrophosphokinase: Cgl0942.
D-Fructose 6-phosphate <=> D-Fructose 1,6-bisphosphate. Diphosphate + D-Fructose 6-phosphate <=> Orthophosphate + D-Fructose 1,6-bisphosphate (R00764, EC 2.7.1.90). Catalysed by ATP-dependent phosphofructokinase / diphosphate-dependent phosphofructokinase: Cgl1250.
D-Fructose 1,6-bisphosphate => D-Fructose 6-phosphate. D-Fructose 1,6-bisphosphate + H2O <=> D-Fructose 6-phosphate + Orthophosphate (R00762, EC 3.1.3.11). Catalysed by fructose-1,6-bisphosphatase II: Cgl1019.
alpha-D-Glucose 6-phosphate <=> beta-D-Fructose 6-phosphate (R02740, EC 5.3.1.9). Catalysed by glucose-6-phosphate isomerase: Cgl0851.
D-Gluconic acid => 6-Phospho-D-gluconate. ATP + D-Gluconic acid <=> ADP + 6-Phospho-D-gluconate (R01737, EC 2.7.1.12). Catalysed by gluconokinase: Cgl2485; gluconokinase: Cgl3008.
D-Ribose <=> D-Ribose 5-phosphate. ATP + D-Ribose <=> ADP + D-Ribose 5-phosphate (R01051, EC 2.7.1.15). Catalysed by ribokinase: Cgl1366, Cgl2325.
alpha-D-Ribose 1-phosphate <=> D-Ribose 5-phosphate (R01057, EC 5.4.2.2). Catalysed by phosphoglucomutase: Cgl2541.
2-Deoxy-D-ribose 5-phosphate <=> D-Glyceraldehyde 3-phosphate. 2-Deoxy-D-ribose 5-phosphate <=> D-Glyceraldehyde 3-phosphate + Acetaldehyde (R01066, EC 4.1.2.4). Catalysed by deoxyribose-phosphate aldolase: Cgl0383.
Deoxyribose <=> 2-Deoxy-D-ribose 5-phosphate. 2-Deoxy-D-ribose 5-phosphate + ADP <=> Deoxyribose + ATP (R02750, EC 2.7.1.15). Catalysed by ribokinase: Cgl1366, Cgl2325.

Compounds on the reference map, across all species:
Pyruvate; D-Glucose; D-Fructose 6-phosphate; D-Ribose 5-phosphate; D-Glyceraldehyde 3-phosphate; 5-Phospho-alpha-D-ribose 1-diphosphate; D-Ribose; 3-Phospho-D-glycerate; D-Glucono-1,5-lactone; D-Ribulose 5-phosphate; 2-Dehydro-3-deoxy-D-gluconate; beta-D-Glucose; D-Xylulose 5-phosphate; D-Gluconic acid; D-Glycerate; D-Erythrose 4-phosphate; 6-Phospho-D-gluconate; D-Fructose 1,6-bisphosphate; D-Glyceraldehyde; alpha-D-Ribose 1-phosphate; 2-Phospho-D-glycerate; alpha-D-Glucose 6-phosphate; 2-Deoxy-D-ribose 1-phosphate; 2-Deoxy-D-ribose 5-phosphate; D-Ribose 1,5-bisphosphate; beta-D-Glucose 6-phosphate; D-Ribulose 1,5-bisphosphate; 6-Phospho-2-dehydro-D-gluconate; D-Glucono-1,5-lactone 6-phosphate; Deoxyribose; Sedoheptulose; 2-Amino-2-deoxy-D-gluconate; 2-Dehydro-3-deoxy-6-phospho-D-gluconate; Sedoheptulose 7-phosphate; D-arabino-Hex-3-ulose 6-phosphate; 2-Keto-D-gluconic acid; D-Glucosaminate-6-phosphate

Modules complete in this genome:
Pentose phosphate pathway (Pentose phosphate cycle) (M00004)
PRPP biosynthesis, ribose-5P => PRPP (M00005)
Pentose phosphate pathway, oxidative phase, glucose-6P => ribulose-5P (M00006)
Pentose phosphate pathway, non-oxidative phase, fructose-6P => ribose-5P (M00007)

Related pathways:
Glycolysis / Gluconeogenesis; Pentose and glucuronate interconversions; Galactose metabolism; Purine metabolism; Pyrimidine metabolism; Histidine metabolism; Glyoxylate and dicarboxylate metabolism; Vitamin B6 metabolism
